One subsystem of AGORA2 Staphylococcus aureus M0539, a genome-scale metabolic model of Staphylococcus aureus M0539, version 2.01: 24 reactions and 12 genes.

- 4-hydroxybenzoate + all-trans-Octaprenyl diphosphate => 3-Octaprenyl-4-hydroxybenzoate + Diphosphate in the cytosol. Hydroxybenzoate octaprenyltransferase (EC 2.5.1.39), no gene assigned.
- 3-Octaprenyl-4-hydroxybenzoate + H+ => 2-Octaprenylphenol + CO2 in the cytosol. Octaprenyl-hydroxybenzoate decarboxylase (EC 4.1.1.-), no gene assigned.
- 2-Octaprenylphenol + 2 ATP + 3 H2O + NAD+ => 2-Octaprenyl-6-hydroxyphenol + 2 ADP + 3 H+ + NADH + 2 phosphate in the cytosol. 2-Octaprenylphenol hydroxylase (anaerobic), no gene assigned.
- 2-Octaprenyl-6-hydroxyphenol + S-Adenosyl-L-methionine => 2-Octaprenyl-6-methoxyphenol + S-Adenosyl-L-homocysteine + H+ in the cytosol. 2-octaprenyl-6-hydroxyphenol methylase (EC 2.1.1.222, 2.1.1.64), no gene assigned.
- 2-Octaprenyl-6-methoxyphenol + 2 ATP + 3 H2O + NAD+ => 2-Octaprenyl-6-methoxy-1,4-benzoquinol + 2 ADP + 3 H+ + NADH + 2 phosphate in the cytosol. 2-octaprenyl-6-methoxyphenol hydroxylase (anaerobic) (EC 1.14.13.-), no gene assigned.
- 2-Octaprenyl-6-methoxy-1,4-benzoquinol + S-Adenosyl-L-methionine => 2-Octaprenyl-3-methyl-6-methoxy- 1,4-benzoquinol + S-Adenosyl-L-homocysteine + H+ in the cytosol. 2-Octaprenyl-6-methoxy-benzoquinol methylase (EC 2.1.1.201), no gene assigned.
- 2-Octaprenyl-3-methyl-6-methoxy- 1,4-benzoquinol + 2 ATP + 3 H2O + NAD+ => 2-Octaprenyl-3-methyl-5-hydroxy-6-methoxy-1,4-benzoquinol + 2 ADP + 3 H+ + NADH + 2 phosphate in the cytosol. 2-Octaprenyl-3-methyl-6-methoxy-1,4-benzoquinol hydroxylase (anaerobic) (EC 1.14.13.-), no gene assigned.
- 2-Octaprenyl-3-methyl-5-hydroxy-6-methoxy-1,4-benzoquinol + S-Adenosyl-L-methionine => S-Adenosyl-L-homocysteine + H+ + Ubiquinol-8 in the cytosol. 3-Dimethylubiquinonol 3-methyltransferase (EC 2.1.1.64), no gene assigned.
- S-Adenosyl-L-homocysteine + Menaquinol 7 + NADP+ => 2-Demethylmenaquinone 7 + S-Adenosyl-L-methionine + NADPH in the cytosol. S-adenosylmethione,2-demthylmenaquinone methyltransferase (menaquinone 7), no gene assigned.
- 2-Demethylmenaquinone 7 + CO2 + NADH + Diphosphate => 1,4-Dihydroxy-2-naphthoate + all-trans-Heptaprenyl diphosphate + NAD+ in the cytosol. 1,4-dihydroxy-2-naphthoate polyprenyltransferase (EC 2.5.1.74), no gene assigned.
- 1,4-Dihydroxy-2-naphthoate + all-trans-Octaprenyl diphosphate => 2-Demethylmenaquinone 8 + CO2 + H+ + Diphosphate in the cytosol. 1,4-dihydroxy-2-naphthoate octaprenyltransferase, encoded by 1158685.3.1762.peg.
- 2-Demethylmenaquinone 8 + S-Adenosyl-L-methionine <=> S-Adenosyl-L-homocysteine + H+ + Menaquinone 8 in the cytosol. S-adenosylmethione:2-demthylmenaquinone methyltransferase (menaquinone 8), encoded by 1158685.3.1047.peg or 1158685.3.2210.peg.
- 1,4-Dihydroxy-2-naphthoate + H+ + all-trans-Octaprenyl diphosphate => 2-Demethylmenaquinol 8 + CO2 + Diphosphate in the cytosol. 1,4-dihydroxy-2-naphthoate octaprenyltransferase (EC 2.5.1.74), no gene assigned.
- 2-Demethylmenaquinol 8 + S-Adenosyl-L-methionine => S-Adenosyl-L-homocysteine + H+ + Menaquinol 8 in the cytosol. S-adenosylmethione:2-demthylmenaquinole methyltransferase (menaquinone 8) (EC 2.1.1.163), no gene assigned.
- 2-Oxoglutarate + H+ + Isochorismate <=> 2-Succinyl-6-hydroxy-2,4-cyclohexadiene-1-carboxylate + CO2 + Pyruvate in the cytosol. 2 succinyl 6 hydroxy 2 4 cyclohexadiene 1 carboxylate synthase (EC 4.2.99.20, 2.2.1.9), no gene assigned.
- 2-Succinyl-6-hydroxy-2,4-cyclohexadiene-1-carboxylate => H2O + o-Succinylbenzoate in the cytosol. O-succinylbenzoate-CoA synthase (EC 4.2.1.-), encoded by 1158685.3.2580.peg.
- ATP + CoA + o-Succinylbenzoate => AMP + Diphosphate + O-Succinylbenzoyl-CoA in the cytosol. o-succinylbenzoate-CoA ligase (EC 6.2.1.26), encoded by 1158685.3.2581.peg.
- H+ + O-Succinylbenzoyl-CoA => 1,4-Dihydroxy-2-naphthoyl-CoA + H2O in the cytosol. 1,4-dihydroxy-2-naphthoyl-CoA synthase, encoded by U1S_RS17505.
- 1,4-Dihydroxy-2-naphthoyl-CoA + H2O => CoA + 1,4-Dihydroxy-2-naphthoate + H+ in the cytosol. 1,4-dihydroxy-2-naphthoyl-CoA hydrolase, encoded by 1158685.3.1667.peg.
- O-Succinylbenzoyl-CoA => CoA + 1,4-Dihydroxy-2-naphthoate in the cytosol. naphthoate synthase (EC 4.1.3.36), encoded by 1158685.3.1766.peg.
- 4-hydroxybenzoate + Pyruvate <=> chorismate in the cytosol. 4-hydroxybenzoate:pyruvate ligase, reversible, no gene assigned.
- chorismate <=> Isochorismate in the cytosol. isochorismate synthase (EC 5.4.99.6), encoded by 1158685.3.1763.peg.
- 2-Oxoglutarate + H+ + Isochorismate => 2-Succinyl-5-enolpyruvyl-6-hydroxy-3-cyclohexene-1-carboxylate + CO2 in the cytosol. 2-succinyl-5-enolpyruvyl-6-hydroxy-3-cyclohexene-1-carboxylic-acid synthase (EC 2.2.1.9), encoded by 1158685.3.1764.peg.
- 2-Succinyl-5-enolpyruvyl-6-hydroxy-3-cyclohexene-1-carboxylate => 2-Succinyl-6-hydroxy-2,4-cyclohexadiene-1-carboxylate + Pyruvate in the cytosol. 2-succinyl-6-hydroxy-2,4-cyclohexadiene-1-carboxylate synthase (EC 4.2.99.20), encoded by 1158685.3.1765.peg or 1158685.3.2074.peg.

Subsystem: Ubiquinone and other terpenoid-quinone biosynthesis